Cysteine and methionine metabolism in Cutibacterium acnes KPA171202
Subsystem of KBase model GCF_000008345.1, a genome-scale metabolic model of Cutibacterium acnes KPA171202. It holds 9 reactions and 7 genes.
The model file names no subsystems; reactions are grouped by the subsystem or pathway that their identifiers have in BiGG, VMH, KEGG or MetaCyc, so a group may be only a fragment of its pathway.

- Acetyl-CoA + L-Serine → CoA + O-Acetyl-L-serine in the cytosol. acetyl-CoA:L-serine O-acetyltransferase (EC 2.3.1.30), encoded by PPA_RS08915.
- H2S + O-Acetyl-L-serine → Acetate + L-Cysteine in the cytosol. O3-acetyl-L-serine:hydrogen-sulfide 2-amino-2-carboxyethyltransferase (EC 2.5.1.47, 2.5.1.65), encoded by PPA_RS04865.
- H2O + 5-Methylthioadenosine ⇌ Adenine + 5-Methylthio-D-ribose in the cytosol. Methylthioadenosine methylthioribohydrolase (EC 3.2.2.16, 3.2.2.9), encoded by PPA_RS05515.
- H2O + S-Adenosyl-homocysteine ⇌ Adenine + S-Ribosylhomocysteine in the cytosol. S-Adenosyl-L-homocysteine homocysteinylribohydrolase (EC 3.2.2.9), encoded by PPA_RS05515.
- Acetyl-CoA + L-Homoserine → CoA + O-Acetyl-L-homoserine in the cytosol. Acetyl-CoA:L-homoserine O-acetyltransferase (EC 2.3.1.31), encoded by PPA_RS06150.
- H2S + O-Acetyl-L-homoserine → Acetate + Homocysteine in the cytosol. O-acetyl-L-homoserine:hydrogen sulfide S-(3-amino-3-carboxypropyl)transferase (EC 2.5.1.49, 4.2.99.10), no gene assigned.
- Homocysteine + 5-Methyltetrahydrofolate → L-Methionine + Tetrahydrofolate in the cytosol. 5-Methyltetrahydrofolate:L-homocysteine S-methyltransferase (EC 2.1.1.13), no gene assigned.
- H2O + ATP + L-Methionine → Phosphate + PPi + S-Adenosyl-L-methionine + H+ in the cytosol. ATP:L-methionine S-adenosyltransferase (EC 2.5.1.6), encoded by PPA_RS08005 and PPA_RS06015.
- H2O + L-Methionine + trdox ⇌ L-Methionine S-oxide + trdrd in the cytosol. L-methionine:oxidized-thioredoxin S-oxidoreductase (EC 1.8.4.13, 1.8.4.14), encoded by PPA_RS02870.